# Pentose and glucuronate interconversions - Thauera sp. JM12B12
KEGG pathway thaj00040
Organism: Thauera sp. JM12B12 (Prokaryotes > Bacteria > Betaproteobacteria > Thauera)
Projected from a reference pathway through KEGG orthologs, so not all of it need apply to this organism.
Only part of this genome's gene assignments is listed here.
Class: Metabolism > Carbohydrate metabolism

Reactions
D-Glucose 1-phosphate => UDP-glucose. UTP + D-Glucose 1-phosphate <=> Diphosphate + UDP-glucose (R00289, EC 2.7.7.9). Catalysed by UTP--glucose-1-phosphate uridylyltransferase: galU (AAG895_09040).
